Organism: Saccharomyces cerevisiae S288C

## Reactions catalysed
CL(14:0/18:1(11Z)/18:1(11Z)/18:1(9Z)) + Water => Myristic acid + MLCL(0:0/18:1(11Z)/18:1(11Z)/18:1(9Z))
CL(14:0/18:1(11Z)/18:1(11Z)/20:0) + Water => Myristic acid + MLCL(0:0/18:1(11Z)/18:1(11Z)/20:0)
CL(14:0/18:1(11Z)/18:1(11Z)/20:1(11Z)) + Water => Myristic acid + MLCL(0:0/18:1(11Z)/18:1(11Z)/20:1(11Z))
CL(14:0/18:1(11Z)/18:1(11Z)/20:1(13Z)) + Water => Myristic acid + MLCL(0:0/18:1(11Z)/18:1(11Z)/20:1(13Z))
CL(14:0/18:1(11Z)/18:1(11Z)/22:0) + Water => Myristic acid + MLCL(0:0/18:1(11Z)/18:1(11Z)/22:0)
CL(14:0/18:1(11Z)/18:1(11Z)/22:1(11Z)) + Water => Myristic acid + MLCL(0:0/18:1(11Z)/18:1(11Z)/22:1(11Z))
CL(14:0/18:1(11Z)/18:1(11Z)/22:1(9Z)) + Water => Myristic acid + MLCL(0:0/18:1(11Z)/18:1(11Z)/22:1(9Z))
CL(14:0/18:1(11Z)/18:1(9Z)/18:1(11Z)) + Water => Myristic acid + MLCL(0:0/18:1(11Z)/18:1(9Z)/18:1(11Z))
CL(14:0/18:1(11Z)/18:1(9Z)/18:1(9Z)) + Water => Myristic acid + MLCL(0:0/18:1(11Z)/18:1(9Z)/18:1(9Z))
CL(14:0/18:1(11Z)/18:1(9Z)/20:0) + Water => Myristic acid + MLCL(0:0/18:1(11Z)/18:1(9Z)/20:0)
CL(14:0/18:1(11Z)/18:1(9Z)/20:1(11Z)) + Water => Myristic acid + MLCL(0:0/18:1(11Z)/18:1(9Z)/20:1(11Z))
CL(14:0/18:1(11Z)/18:1(9Z)/20:1(13Z)) + Water => Myristic acid + MLCL(0:0/18:1(11Z)/18:1(9Z)/20:1(13Z))
CL(14:0/18:1(11Z)/18:1(9Z)/22:0) + Water => Myristic acid + MLCL(0:0/18:1(11Z)/18:1(9Z)/22:0)
CL(14:0/18:1(11Z)/18:1(9Z)/22:1(11Z)) + Water => Myristic acid + MLCL(0:0/18:1(11Z)/18:1(9Z)/22:1(11Z))
CL(14:0/18:1(11Z)/18:1(9Z)/22:1(9Z)) + Water => Myristic acid + MLCL(0:0/18:1(11Z)/18:1(9Z)/22:1(9Z))
CL(14:0/18:1(11Z)/20:0/20:0) + Water => Myristic acid + MLCL(0:0/18:1(11Z)/20:0/20:0)
CL(14:0/18:1(11Z)/20:0/20:1(11Z)) + Water => Myristic acid + MLCL(0:0/18:1(11Z)/20:0/20:1(11Z))
CL(14:0/18:1(11Z)/20:0/20:1(13Z)) + Water => Myristic acid + MLCL(0:0/18:1(11Z)/20:0/20:1(13Z))
CL(14:0/18:1(11Z)/20:1(11Z)/20:1(11Z)) + Water => Myristic acid + MLCL(0:0/18:1(11Z)/20:1(11Z)/20:1(11Z))
CL(14:0/18:1(11Z)/20:1(11Z)/20:1(13Z)) + Water => Myristic acid + MLCL(0:0/18:1(11Z)/20:1(11Z)/20:1(13Z))
CL(14:0/18:1(11Z)/20:1(13Z)/20:1(11Z)) + Water => Myristic acid + MLCL(0:0/18:1(11Z)/20:1(13Z)/20:1(11Z))
CL(14:0/18:1(11Z)/20:1(13Z)/20:1(13Z)) + Water => Myristic acid + MLCL(0:0/18:1(11Z)/20:1(13Z)/20:1(13Z))
CL(14:0/18:1(9Z)/14:0/18:1(11Z)) + Water => Myristic acid + MLCL(0:0/18:1(9Z)/14:0/18:1(11Z))
CL(14:0/18:1(9Z)/14:0/18:1(9Z)) + Water => Myristic acid + MLCL(0:0/18:1(9Z)/14:0/18:1(9Z))
CL(14:0/18:1(9Z)/18:1(11Z)/18:1(11Z)) + Water => Myristic acid + MLCL(0:0/18:1(9Z)/18:1(11Z)/18:1(11Z))
CL(14:0/18:1(9Z)/18:1(11Z)/18:1(9Z)) + Water => Myristic acid + MLCL(0:0/18:1(9Z)/18:1(11Z)/18:1(9Z))
CL(14:0/18:1(9Z)/18:1(11Z)/20:0) + Water => Myristic acid + MLCL(0:0/18:1(9Z)/18:1(11Z)/20:0)
CL(14:0/18:1(9Z)/18:1(11Z)/20:1(11Z)) + Water => Myristic acid + MLCL(0:0/18:1(9Z)/18:1(11Z)/20:1(11Z))
CL(14:0/18:1(9Z)/18:1(11Z)/20:1(13Z)) + Water => Myristic acid + MLCL(0:0/18:1(9Z)/18:1(11Z)/20:1(13Z))
CL(14:0/18:1(9Z)/18:1(11Z)/22:0) + Water => Myristic acid + MLCL(0:0/18:1(9Z)/18:1(11Z)/22:0)
CL(14:0/18:1(9Z)/18:1(11Z)/22:1(11Z)) + Water => Myristic acid + MLCL(0:0/18:1(9Z)/18:1(11Z)/22:1(11Z))
CL(14:0/18:1(9Z)/18:1(11Z)/22:1(9Z)) + Water => Myristic acid + MLCL(0:0/18:1(9Z)/18:1(11Z)/22:1(9Z))
CL(14:0/18:1(9Z)/18:1(9Z)/18:1(11Z)) + Water => Myristic acid + MLCL(0:0/18:1(9Z)/18:1(9Z)/18:1(11Z))
CL(14:0/18:1(9Z)/18:1(9Z)/18:1(9Z)) + Water => Myristic acid + MLCL(0:0/18:1(9Z)/18:1(9Z)/18:1(9Z))
CL(14:0/18:1(9Z)/18:1(9Z)/20:0) + Water => Myristic acid + MLCL(0:0/18:1(9Z)/18:1(9Z)/20:0)
CL(14:0/18:1(9Z)/18:1(9Z)/20:1(11Z)) + Water => Myristic acid + MLCL(0:0/18:1(9Z)/18:1(9Z)/20:1(11Z))
CL(14:0/18:1(9Z)/18:1(9Z)/20:1(13Z)) + Water => Myristic acid + MLCL(0:0/18:1(9Z)/18:1(9Z)/20:1(13Z))
CL(14:0/18:1(9Z)/18:1(9Z)/22:0) + Water => Myristic acid + MLCL(0:0/18:1(9Z)/18:1(9Z)/22:0)
CL(14:0/18:1(9Z)/18:1(9Z)/22:1(11Z)) + Water => Myristic acid + MLCL(0:0/18:1(9Z)/18:1(9Z)/22:1(11Z))
CL(14:0/18:1(9Z)/18:1(9Z)/22:1(9Z)) + Water => Myristic acid + MLCL(0:0/18:1(9Z)/18:1(9Z)/22:1(9Z))
CL(14:0/18:1(9Z)/20:0/20:0) + Water => Myristic acid + MLCL(0:0/18:1(9Z)/20:0/20:0)
CL(14:0/18:1(9Z)/20:0/20:1(11Z)) + Water => Myristic acid + MLCL(0:0/18:1(9Z)/20:0/20:1(11Z))
CL(14:0/18:1(9Z)/20:0/20:1(13Z)) + Water => Myristic acid + MLCL(0:0/18:1(9Z)/20:0/20:1(13Z))
CL(14:0/18:1(9Z)/20:1(11Z)/20:1(11Z)) + Water => Myristic acid + MLCL(0:0/18:1(9Z)/20:1(11Z)/20:1(11Z))
CL(14:0/18:1(9Z)/20:1(11Z)/20:1(13Z)) + Water => Myristic acid + MLCL(0:0/18:1(9Z)/20:1(11Z)/20:1(13Z))
CL(14:0/18:1(9Z)/20:1(13Z)/20:1(11Z)) + Water => Myristic acid + MLCL(0:0/18:1(9Z)/20:1(13Z)/20:1(11Z))
CL(14:0/18:1(9Z)/20:1(13Z)/20:1(13Z)) + Water => Myristic acid + MLCL(0:0/18:1(9Z)/20:1(13Z)/20:1(13Z))
CL(14:0/20:0/14:0/20:0) + Water => Myristic acid + MLCL(0:0/20:0/14:0/20:0)
CL(14:0/20:1(11Z)/14:0/20:1(11Z)) + Water => Myristic acid + MLCL(0:0/20:1(11Z)/14:0/20:1(11Z))
CL(14:0/20:1(11Z)/14:0/20:1(13Z)) + Water => Myristic acid + MLCL(0:0/20:1(11Z)/14:0/20:1(13Z))
CL(14:0/20:1(13Z)/14:0/20:1(11Z)) + Water => Myristic acid + MLCL(0:0/20:1(13Z)/14:0/20:1(11Z))
CL(14:0/20:1(13Z)/14:0/20:1(13Z)) + Water => Myristic acid + MLCL(0:0/20:1(13Z)/14:0/20:1(13Z))
CL(14:0/22:0/14:0/22:0) + Water => Myristic acid + MLCL(0:0/22:0/14:0/22:0)
CL(14:0/22:1(11Z)/14:0/22:1(11Z)) + Water => Myristic acid + MLCL(0:0/22:1(11Z)/14:0/22:1(11Z))
CL(14:0/22:1(11Z)/14:0/22:1(9Z)) + Water => Myristic acid + MLCL(0:0/22:1(11Z)/14:0/22:1(9Z))
CL(14:0/22:1(9Z)/14:0/22:1(11Z)) + Water => Myristic acid + MLCL(0:0/22:1(9Z)/14:0/22:1(11Z))
CL(14:0/22:1(9Z)/14:0/22:1(9Z)) + Water => Myristic acid + MLCL(0:0/22:1(9Z)/14:0/22:1(9Z))
CL(14:1(11Z)/14:1(11Z)/14:1(11Z)/18:0) + Water => (11Z)-Tetradecenoic acid + MLCL(0:0/14:1(11Z)/14:1(11Z)/18:0)
CL(14:1(11Z)/14:1(11Z)/14:1(11Z)/18:1(11Z)) + Water => (11Z)-Tetradecenoic acid + MLCL(0:0/14:1(11Z)/14:1(11Z)/18:1(11Z))
CL(14:1(11Z)/14:1(11Z)/14:1(11Z)/18:1(9Z)) + Water => (11Z)-Tetradecenoic acid + MLCL(0:0/14:1(11Z)/14:1(11Z)/18:1(9Z))
CL(14:1(11Z)/14:1(11Z)/14:1(11Z)/20:0) + Water => (11Z)-Tetradecenoic acid + MLCL(0:0/14:1(11Z)/14:1(11Z)/20:0)
CL(14:1(11Z)/14:1(11Z)/14:1(11Z)/20:1(11Z)) + Water => (11Z)-Tetradecenoic acid + MLCL(0:0/14:1(11Z)/14:1(11Z)/20:1(11Z))
CL(14:1(11Z)/14:1(11Z)/14:1(11Z)/20:1(13Z)) + Water => (11Z)-Tetradecenoic acid + MLCL(0:0/14:1(11Z)/14:1(11Z)/20:1(13Z))
CL(14:1(11Z)/14:1(11Z)/14:1(11Z)/22:0) + Water => (11Z)-Tetradecenoic acid + MLCL(0:0/14:1(11Z)/14:1(11Z)/22:0)
CL(14:1(11Z)/14:1(11Z)/14:1(11Z)/22:1(11Z)) + Water => (11Z)-Tetradecenoic acid + MLCL(0:0/14:1(11Z)/14:1(11Z)/22:1(11Z))
CL(14:1(11Z)/14:1(11Z)/14:1(11Z)/22:1(9Z)) + Water => (11Z)-Tetradecenoic acid + MLCL(0:0/14:1(11Z)/14:1(11Z)/22:1(9Z))
CL(14:1(11Z)/14:1(11Z)/14:1(11Z)/24:0) + Water => (11Z)-Tetradecenoic acid + MLCL(0:0/14:1(11Z)/14:1(11Z)/24:0)
CL(14:1(11Z)/14:1(11Z)/14:1(11Z)/24:1(11Z)) + Water => (11Z)-Tetradecenoic acid + MLCL(0:0/14:1(11Z)/14:1(11Z)/24:1(11Z))
CL(14:1(11Z)/14:1(11Z)/14:1(11Z)/24:1(9Z)) + Water => (11Z)-Tetradecenoic acid + MLCL(0:0/14:1(11Z)/14:1(11Z)/24:1(9Z))
CL(14:1(11Z)/14:1(11Z)/14:1(11Z)/26:0) + Water => (11Z)-Tetradecenoic acid + MLCL(0:0/14:1(11Z)/14:1(11Z)/26:0)
CL(14:1(11Z)/14:1(11Z)/14:1(11Z)/26:1(11Z)) + Water => (11Z)-Tetradecenoic acid + MLCL(0:0/14:1(11Z)/14:1(11Z)/26:1(11Z))
CL(14:1(11Z)/14:1(11Z)/14:1(11Z)/26:1(9Z)) + Water => (11Z)-Tetradecenoic acid + MLCL(0:0/14:1(11Z)/14:1(11Z)/26:1(9Z))
CL(14:1(11Z)/14:1(11Z)/14:1(11Z)/28:0) + Water => (11Z)-Tetradecenoic acid + MLCL(0:0/14:1(11Z)/14:1(11Z)/28:0)
CL(14:1(11Z)/14:1(11Z)/14:1(11Z)/28:1(11Z)) + Water => (11Z)-Tetradecenoic acid + MLCL(0:0/14:1(11Z)/14:1(11Z)/28:1(11Z))
CL(14:1(11Z)/14:1(11Z)/14:1(11Z)/28:1(9Z)) + Water => (11Z)-Tetradecenoic acid + MLCL(0:0/14:1(11Z)/14:1(11Z)/28:1(9Z))
CL(14:1(11Z)/14:1(11Z)/14:1(11Z)/30:0) + Water => (11Z)-Tetradecenoic acid + MLCL(0:0/14:1(11Z)/14:1(11Z)/30:0)
CL(14:1(11Z)/14:1(11Z)/14:1(9Z)/18:0) + Water => (11Z)-Tetradecenoic acid + MLCL(0:0/14:1(11Z)/14:1(9Z)/18:0)
CL(14:1(11Z)/14:1(11Z)/14:1(9Z)/18:1(11Z)) + Water => (11Z)-Tetradecenoic acid + MLCL(0:0/14:1(11Z)/14:1(9Z)/18:1(11Z))
CL(14:1(11Z)/14:1(11Z)/14:1(9Z)/18:1(9Z)) + Water => (11Z)-Tetradecenoic acid + MLCL(0:0/14:1(11Z)/14:1(9Z)/18:1(9Z))
CL(14:1(11Z)/14:1(11Z)/14:1(9Z)/20:0) + Water => (11Z)-Tetradecenoic acid + MLCL(0:0/14:1(11Z)/14:1(9Z)/20:0)
CL(14:1(11Z)/14:1(11Z)/14:1(9Z)/20:1(11Z)) + Water => (11Z)-Tetradecenoic acid + MLCL(0:0/14:1(11Z)/14:1(9Z)/20:1(11Z))
CL(14:1(11Z)/14:1(11Z)/14:1(9Z)/20:1(13Z)) + Water => (11Z)-Tetradecenoic acid + MLCL(0:0/14:1(11Z)/14:1(9Z)/20:1(13Z))
CL(14:1(11Z)/14:1(11Z)/14:1(9Z)/22:0) + Water => (11Z)-Tetradecenoic acid + MLCL(0:0/14:1(11Z)/14:1(9Z)/22:0)
CL(14:1(11Z)/14:1(11Z)/14:1(9Z)/22:1(11Z)) + Water => (11Z)-Tetradecenoic acid + MLCL(0:0/14:1(11Z)/14:1(9Z)/22:1(11Z))
CL(14:1(11Z)/14:1(11Z)/14:1(9Z)/22:1(9Z)) + Water => (11Z)-Tetradecenoic acid + MLCL(0:0/14:1(11Z)/14:1(9Z)/22:1(9Z))
CL(14:1(11Z)/14:1(11Z)/14:1(9Z)/24:0) + Water => (11Z)-Tetradecenoic acid + MLCL(0:0/14:1(11Z)/14:1(9Z)/24:0)
CL(14:1(11Z)/14:1(11Z)/14:1(9Z)/24:1(11Z)) + Water => (11Z)-Tetradecenoic acid + MLCL(0:0/14:1(11Z)/14:1(9Z)/24:1(11Z))
CL(14:1(11Z)/14:1(11Z)/14:1(9Z)/24:1(9Z)) + Water => (11Z)-Tetradecenoic acid + MLCL(0:0/14:1(11Z)/14:1(9Z)/24:1(9Z))
CL(14:1(11Z)/14:1(11Z)/14:1(9Z)/26:0) + Water => (11Z)-Tetradecenoic acid + MLCL(0:0/14:1(11Z)/14:1(9Z)/26:0)
CL(14:1(11Z)/14:1(11Z)/14:1(9Z)/26:1(11Z)) + Water => (11Z)-Tetradecenoic acid + MLCL(0:0/14:1(11Z)/14:1(9Z)/26:1(11Z))
CL(14:1(11Z)/14:1(11Z)/14:1(9Z)/26:1(9Z)) + Water => (11Z)-Tetradecenoic acid + MLCL(0:0/14:1(11Z)/14:1(9Z)/26:1(9Z))
CL(14:1(11Z)/14:1(11Z)/14:1(9Z)/28:0) + Water => (11Z)-Tetradecenoic acid + MLCL(0:0/14:1(11Z)/14:1(9Z)/28:0)
CL(14:1(11Z)/14:1(11Z)/14:1(9Z)/28:1(11Z)) + Water => (11Z)-Tetradecenoic acid + MLCL(0:0/14:1(11Z)/14:1(9Z)/28:1(11Z))
CL(14:1(11Z)/14:1(11Z)/14:1(9Z)/28:1(9Z)) + Water => (11Z)-Tetradecenoic acid + MLCL(0:0/14:1(11Z)/14:1(9Z)/28:1(9Z))
CL(14:1(11Z)/14:1(11Z)/14:1(9Z)/30:0) + Water => (11Z)-Tetradecenoic acid + MLCL(0:0/14:1(11Z)/14:1(9Z)/30:0)
CL(14:1(11Z)/14:1(11Z)/15:0/23:1(11Z)) + Water => (11Z)-Tetradecenoic acid + MLCL(0:0/14:1(11Z)/15:0/23:1(11Z))
CL(14:1(11Z)/14:1(11Z)/15:0/23:1(9Z)) + Water => (11Z)-Tetradecenoic acid + MLCL(0:0/14:1(11Z)/15:0/23:1(9Z))
CL(14:1(11Z)/14:1(11Z)/15:0/25:0) + Water => (11Z)-Tetradecenoic acid + MLCL(0:0/14:1(11Z)/15:0/25:0)
CL(14:1(11Z)/14:1(11Z)/15:0/25:1(11Z)) + Water => (11Z)-Tetradecenoic acid + MLCL(0:0/14:1(11Z)/15:0/25:1(11Z))
CL(14:1(11Z)/14:1(11Z)/15:0/25:1(9Z)) + Water => (11Z)-Tetradecenoic acid + MLCL(0:0/14:1(11Z)/15:0/25:1(9Z))
CL(14:1(11Z)/14:1(11Z)/15:0/27:0) + Water => (11Z)-Tetradecenoic acid + MLCL(0:0/14:1(11Z)/15:0/27:0)
CL(14:1(11Z)/14:1(11Z)/15:0/27:1(11Z)) + Water => (11Z)-Tetradecenoic acid + MLCL(0:0/14:1(11Z)/15:0/27:1(11Z))
CL(14:1(11Z)/14:1(11Z)/15:0/27:1(9Z)) + Water => (11Z)-Tetradecenoic acid + MLCL(0:0/14:1(11Z)/15:0/27:1(9Z))
CL(14:1(11Z)/14:1(11Z)/15:0/29:0) + Water => (11Z)-Tetradecenoic acid + MLCL(0:0/14:1(11Z)/15:0/29:0)
CL(14:1(11Z)/14:1(11Z)/15:1(11Z)/23:1(11Z)) + Water => (11Z)-Tetradecenoic acid + MLCL(0:0/14:1(11Z)/15:1(11Z)/23:1(11Z))
CL(14:1(11Z)/14:1(11Z)/15:1(11Z)/23:1(9Z)) + Water => (11Z)-Tetradecenoic acid + MLCL(0:0/14:1(11Z)/15:1(11Z)/23:1(9Z))
CL(14:1(11Z)/14:1(11Z)/15:1(11Z)/25:0) + Water => (11Z)-Tetradecenoic acid + MLCL(0:0/14:1(11Z)/15:1(11Z)/25:0)
CL(14:1(11Z)/14:1(11Z)/15:1(11Z)/25:1(11Z)) + Water => (11Z)-Tetradecenoic acid + MLCL(0:0/14:1(11Z)/15:1(11Z)/25:1(11Z))
CL(14:1(11Z)/14:1(11Z)/15:1(11Z)/25:1(9Z)) + Water => (11Z)-Tetradecenoic acid + MLCL(0:0/14:1(11Z)/15:1(11Z)/25:1(9Z))
CL(14:1(11Z)/14:1(11Z)/15:1(11Z)/27:0) + Water => (11Z)-Tetradecenoic acid + MLCL(0:0/14:1(11Z)/15:1(11Z)/27:0)
CL(14:1(11Z)/14:1(11Z)/15:1(11Z)/27:1(11Z)) + Water => (11Z)-Tetradecenoic acid + MLCL(0:0/14:1(11Z)/15:1(11Z)/27:1(11Z))
CL(14:1(11Z)/14:1(11Z)/15:1(11Z)/27:1(9Z)) + Water => (11Z)-Tetradecenoic acid + MLCL(0:0/14:1(11Z)/15:1(11Z)/27:1(9Z))
CL(14:1(11Z)/14:1(11Z)/15:1(11Z)/29:0) + Water => (11Z)-Tetradecenoic acid + MLCL(0:0/14:1(11Z)/15:1(11Z)/29:0)
CL(14:1(11Z)/14:1(11Z)/15:1(9Z)/23:1(11Z)) + Water => (11Z)-Tetradecenoic acid + MLCL(0:0/14:1(11Z)/15:1(9Z)/23:1(11Z))
CL(14:1(11Z)/14:1(11Z)/15:1(9Z)/23:1(9Z)) + Water => (11Z)-Tetradecenoic acid + MLCL(0:0/14:1(11Z)/15:1(9Z)/23:1(9Z))
CL(14:1(11Z)/14:1(11Z)/15:1(9Z)/25:0) + Water => (11Z)-Tetradecenoic acid + MLCL(0:0/14:1(11Z)/15:1(9Z)/25:0)
CL(14:1(11Z)/14:1(11Z)/15:1(9Z)/25:1(11Z)) + Water => (11Z)-Tetradecenoic acid + MLCL(0:0/14:1(11Z)/15:1(9Z)/25:1(11Z))
CL(14:1(11Z)/14:1(11Z)/15:1(9Z)/25:1(9Z)) + Water => (11Z)-Tetradecenoic acid + MLCL(0:0/14:1(11Z)/15:1(9Z)/25:1(9Z))
CL(14:1(11Z)/14:1(11Z)/15:1(9Z)/27:0) + Water => (11Z)-Tetradecenoic acid + MLCL(0:0/14:1(11Z)/15:1(9Z)/27:0)
CL(14:1(11Z)/14:1(11Z)/15:1(9Z)/27:1(11Z)) + Water => (11Z)-Tetradecenoic acid + MLCL(0:0/14:1(11Z)/15:1(9Z)/27:1(11Z))
CL(14:1(11Z)/14:1(11Z)/15:1(9Z)/27:1(9Z)) + Water => (11Z)-Tetradecenoic acid + MLCL(0:0/14:1(11Z)/15:1(9Z)/27:1(9Z))
CL(14:1(11Z)/14:1(11Z)/15:1(9Z)/29:0) + Water => (11Z)-Tetradecenoic acid + MLCL(0:0/14:1(11Z)/15:1(9Z)/29:0)
CL(14:1(11Z)/14:1(11Z)/16:0/16:1(11Z)) + Water => (11Z)-Tetradecenoic acid + MLCL(0:0/14:1(11Z)/16:0/16:1(11Z))
CL(14:1(11Z)/14:1(11Z)/16:0/16:1(9Z)) + Water => (11Z)-Tetradecenoic acid + MLCL(0:0/14:1(11Z)/16:0/16:1(9Z))
CL(14:1(11Z)/14:1(11Z)/16:0/18:0) + Water => (11Z)-Tetradecenoic acid + MLCL(0:0/14:1(11Z)/16:0/18:0)
CL(14:1(11Z)/14:1(11Z)/16:0/18:1(11Z)) + Water => (11Z)-Tetradecenoic acid + MLCL(0:0/14:1(11Z)/16:0/18:1(11Z))
CL(14:1(11Z)/14:1(11Z)/16:0/18:1(9Z)) + Water => (11Z)-Tetradecenoic acid + MLCL(0:0/14:1(11Z)/16:0/18:1(9Z))
CL(14:1(11Z)/14:1(11Z)/16:0/20:0) + Water => (11Z)-Tetradecenoic acid + MLCL(0:0/14:1(11Z)/16:0/20:0)
CL(14:1(11Z)/14:1(11Z)/16:0/20:1(11Z)) + Water => (11Z)-Tetradecenoic acid + MLCL(0:0/14:1(11Z)/16:0/20:1(11Z))
CL(14:1(11Z)/14:1(11Z)/16:0/20:1(13Z)) + Water => (11Z)-Tetradecenoic acid + MLCL(0:0/14:1(11Z)/16:0/20:1(13Z))
CL(14:1(11Z)/14:1(11Z)/16:0/22:0) + Water => (11Z)-Tetradecenoic acid + MLCL(0:0/14:1(11Z)/16:0/22:0)
CL(14:1(11Z)/14:1(11Z)/16:0/22:1(11Z)) + Water => (11Z)-Tetradecenoic acid + MLCL(0:0/14:1(11Z)/16:0/22:1(11Z))
CL(14:1(11Z)/14:1(11Z)/16:0/22:1(9Z)) + Water => (11Z)-Tetradecenoic acid + MLCL(0:0/14:1(11Z)/16:0/22:1(9Z))
CL(14:1(11Z)/14:1(11Z)/16:0/24:0) + Water => (11Z)-Tetradecenoic acid + MLCL(0:0/14:1(11Z)/16:0/24:0)
CL(14:1(11Z)/14:1(11Z)/16:0/24:1(11Z)) + Water => (11Z)-Tetradecenoic acid + MLCL(0:0/14:1(11Z)/16:0/24:1(11Z))
CL(14:1(11Z)/14:1(11Z)/16:0/24:1(9Z)) + Water => (11Z)-Tetradecenoic acid + MLCL(0:0/14:1(11Z)/16:0/24:1(9Z))
CL(14:1(11Z)/14:1(11Z)/16:0/26:0) + Water => (11Z)-Tetradecenoic acid + MLCL(0:0/14:1(11Z)/16:0/26:0)
CL(14:1(11Z)/14:1(11Z)/16:0/26:1(11Z)) + Water => (11Z)-Tetradecenoic acid + MLCL(0:0/14:1(11Z)/16:0/26:1(11Z))
CL(14:1(11Z)/14:1(11Z)/16:0/26:1(9Z)) + Water => (11Z)-Tetradecenoic acid + MLCL(0:0/14:1(11Z)/16:0/26:1(9Z))
CL(14:1(11Z)/14:1(11Z)/16:0/28:0) + Water => (11Z)-Tetradecenoic acid + MLCL(0:0/14:1(11Z)/16:0/28:0)
CL(14:1(11Z)/14:1(11Z)/16:0/28:1(11Z)) + Water => (11Z)-Tetradecenoic acid + MLCL(0:0/14:1(11Z)/16:0/28:1(11Z))
CL(14:1(11Z)/14:1(11Z)/16:0/28:1(9Z)) + Water => (11Z)-Tetradecenoic acid + MLCL(0:0/14:1(11Z)/16:0/28:1(9Z))
CL(14:1(11Z)/14:1(11Z)/16:1(11Z)/18:0) + Water => (11Z)-Tetradecenoic acid + MLCL(0:0/14:1(11Z)/16:1(11Z)/18:0)
CL(14:1(11Z)/14:1(11Z)/16:1(11Z)/18:1(11Z)) + Water => (11Z)-Tetradecenoic acid + MLCL(0:0/14:1(11Z)/16:1(11Z)/18:1(11Z))
CL(14:1(11Z)/14:1(11Z)/16:1(11Z)/18:1(9Z)) + Water => (11Z)-Tetradecenoic acid + MLCL(0:0/14:1(11Z)/16:1(11Z)/18:1(9Z))
CL(14:1(11Z)/14:1(11Z)/16:1(11Z)/20:0) + Water => (11Z)-Tetradecenoic acid + MLCL(0:0/14:1(11Z)/16:1(11Z)/20:0)
CL(14:1(11Z)/14:1(11Z)/16:1(11Z)/20:1(11Z)) + Water => (11Z)-Tetradecenoic acid + MLCL(0:0/14:1(11Z)/16:1(11Z)/20:1(11Z))
CL(14:1(11Z)/14:1(11Z)/16:1(11Z)/20:1(13Z)) + Water => (11Z)-Tetradecenoic acid + MLCL(0:0/14:1(11Z)/16:1(11Z)/20:1(13Z))
CL(14:1(11Z)/14:1(11Z)/16:1(11Z)/22:0) + Water => (11Z)-Tetradecenoic acid + MLCL(0:0/14:1(11Z)/16:1(11Z)/22:0)
CL(14:1(11Z)/14:1(11Z)/16:1(11Z)/22:1(11Z)) + Water => (11Z)-Tetradecenoic acid + MLCL(0:0/14:1(11Z)/16:1(11Z)/22:1(11Z))
CL(14:1(11Z)/14:1(11Z)/16:1(11Z)/22:1(9Z)) + Water => (11Z)-Tetradecenoic acid + MLCL(0:0/14:1(11Z)/16:1(11Z)/22:1(9Z))
CL(14:1(11Z)/14:1(11Z)/16:1(11Z)/24:0) + Water => (11Z)-Tetradecenoic acid + MLCL(0:0/14:1(11Z)/16:1(11Z)/24:0)
CL(14:1(11Z)/14:1(11Z)/16:1(11Z)/24:1(11Z)) + Water => (11Z)-Tetradecenoic acid + MLCL(0:0/14:1(11Z)/16:1(11Z)/24:1(11Z))
CL(14:1(11Z)/14:1(11Z)/16:1(11Z)/24:1(9Z)) + Water => (11Z)-Tetradecenoic acid + MLCL(0:0/14:1(11Z)/16:1(11Z)/24:1(9Z))
CL(14:1(11Z)/14:1(11Z)/16:1(11Z)/26:0) + Water => (11Z)-Tetradecenoic acid + MLCL(0:0/14:1(11Z)/16:1(11Z)/26:0)
CL(14:1(11Z)/14:1(11Z)/16:1(11Z)/26:1(11Z)) + Water => (11Z)-Tetradecenoic acid + MLCL(0:0/14:1(11Z)/16:1(11Z)/26:1(11Z))
CL(14:1(11Z)/14:1(11Z)/16:1(11Z)/26:1(9Z)) + Water => (11Z)-Tetradecenoic acid + MLCL(0:0/14:1(11Z)/16:1(11Z)/26:1(9Z))
CL(14:1(11Z)/14:1(11Z)/16:1(11Z)/28:0) + Water => (11Z)-Tetradecenoic acid + MLCL(0:0/14:1(11Z)/16:1(11Z)/28:0)
CL(14:1(11Z)/14:1(11Z)/16:1(11Z)/28:1(11Z)) + Water => (11Z)-Tetradecenoic acid + MLCL(0:0/14:1(11Z)/16:1(11Z)/28:1(11Z))
CL(14:1(11Z)/14:1(11Z)/16:1(11Z)/28:1(9Z)) + Water => (11Z)-Tetradecenoic acid + MLCL(0:0/14:1(11Z)/16:1(11Z)/28:1(9Z))
CL(14:1(11Z)/14:1(11Z)/16:1(9Z)/18:0) + Water => (11Z)-Tetradecenoic acid + MLCL(0:0/14:1(11Z)/16:1(9Z)/18:0)
CL(14:1(11Z)/14:1(11Z)/16:1(9Z)/18:1(11Z)) + Water => (11Z)-Tetradecenoic acid + MLCL(0:0/14:1(11Z)/16:1(9Z)/18:1(11Z))
CL(14:1(11Z)/14:1(11Z)/16:1(9Z)/18:1(9Z)) + Water => (11Z)-Tetradecenoic acid + MLCL(0:0/14:1(11Z)/16:1(9Z)/18:1(9Z))
CL(14:1(11Z)/14:1(11Z)/16:1(9Z)/20:0) + Water => (11Z)-Tetradecenoic acid + MLCL(0:0/14:1(11Z)/16:1(9Z)/20:0)
CL(14:1(11Z)/14:1(11Z)/16:1(9Z)/20:1(11Z)) + Water => (11Z)-Tetradecenoic acid + MLCL(0:0/14:1(11Z)/16:1(9Z)/20:1(11Z))
CL(14:1(11Z)/14:1(11Z)/16:1(9Z)/20:1(13Z)) + Water => (11Z)-Tetradecenoic acid + MLCL(0:0/14:1(11Z)/16:1(9Z)/20:1(13Z))
CL(14:1(11Z)/14:1(11Z)/16:1(9Z)/22:0) + Water => (11Z)-Tetradecenoic acid + MLCL(0:0/14:1(11Z)/16:1(9Z)/22:0)
CL(14:1(11Z)/14:1(11Z)/16:1(9Z)/22:1(11Z)) + Water => (11Z)-Tetradecenoic acid + MLCL(0:0/14:1(11Z)/16:1(9Z)/22:1(11Z))
CL(14:1(11Z)/14:1(11Z)/16:1(9Z)/22:1(9Z)) + Water => (11Z)-Tetradecenoic acid + MLCL(0:0/14:1(11Z)/16:1(9Z)/22:1(9Z))
CL(14:1(11Z)/14:1(11Z)/16:1(9Z)/24:0) + Water => (11Z)-Tetradecenoic acid + MLCL(0:0/14:1(11Z)/16:1(9Z)/24:0)
CL(14:1(11Z)/14:1(11Z)/16:1(9Z)/24:1(11Z)) + Water => (11Z)-Tetradecenoic acid + MLCL(0:0/14:1(11Z)/16:1(9Z)/24:1(11Z))
CL(14:1(11Z)/14:1(11Z)/16:1(9Z)/24:1(9Z)) + Water => (11Z)-Tetradecenoic acid + MLCL(0:0/14:1(11Z)/16:1(9Z)/24:1(9Z))
CL(14:1(11Z)/14:1(11Z)/16:1(9Z)/26:0) + Water => (11Z)-Tetradecenoic acid + MLCL(0:0/14:1(11Z)/16:1(9Z)/26:0)
CL(14:1(11Z)/14:1(11Z)/16:1(9Z)/26:1(11Z)) + Water => (11Z)-Tetradecenoic acid + MLCL(0:0/14:1(11Z)/16:1(9Z)/26:1(11Z))
CL(14:1(11Z)/14:1(11Z)/16:1(9Z)/26:1(9Z)) + Water => (11Z)-Tetradecenoic acid + MLCL(0:0/14:1(11Z)/16:1(9Z)/26:1(9Z))
CL(14:1(11Z)/14:1(11Z)/16:1(9Z)/28:0) + Water => (11Z)-Tetradecenoic acid + MLCL(0:0/14:1(11Z)/16:1(9Z)/28:0)
CL(14:1(11Z)/14:1(11Z)/16:1(9Z)/28:1(11Z)) + Water => (11Z)-Tetradecenoic acid + MLCL(0:0/14:1(11Z)/16:1(9Z)/28:1(11Z))
CL(14:1(11Z)/14:1(11Z)/16:1(9Z)/28:1(9Z)) + Water => (11Z)-Tetradecenoic acid + MLCL(0:0/14:1(11Z)/16:1(9Z)/28:1(9Z))
CL(14:1(11Z)/14:1(11Z)/18:0/18:1(11Z)) + Water => (11Z)-Tetradecenoic acid + MLCL(0:0/14:1(11Z)/18:0/18:1(11Z))
CL(14:1(11Z)/14:1(11Z)/18:0/18:1(9Z)) + Water => (11Z)-Tetradecenoic acid + MLCL(0:0/14:1(11Z)/18:0/18:1(9Z))
CL(14:1(11Z)/14:1(11Z)/18:0/20:0) + Water => (11Z)-Tetradecenoic acid + MLCL(0:0/14:1(11Z)/18:0/20:0)
CL(14:1(11Z)/14:1(11Z)/18:0/20:1(11Z)) + Water => (11Z)-Tetradecenoic acid + MLCL(0:0/14:1(11Z)/18:0/20:1(11Z))
CL(14:1(11Z)/14:1(11Z)/18:0/20:1(13Z)) + Water => (11Z)-Tetradecenoic acid + MLCL(0:0/14:1(11Z)/18:0/20:1(13Z))
CL(14:1(11Z)/14:1(11Z)/18:0/22:0) + Water => (11Z)-Tetradecenoic acid + MLCL(0:0/14:1(11Z)/18:0/22:0)
CL(14:1(11Z)/14:1(11Z)/18:0/22:1(11Z)) + Water => (11Z)-Tetradecenoic acid + MLCL(0:0/14:1(11Z)/18:0/22:1(11Z))
CL(14:1(11Z)/14:1(11Z)/18:0/22:1(9Z)) + Water => (11Z)-Tetradecenoic acid + MLCL(0:0/14:1(11Z)/18:0/22:1(9Z))
CL(14:1(11Z)/14:1(11Z)/18:0/24:0) + Water => (11Z)-Tetradecenoic acid + MLCL(0:0/14:1(11Z)/18:0/24:0)
CL(14:1(11Z)/14:1(11Z)/18:0/24:1(11Z)) + Water => (11Z)-Tetradecenoic acid + MLCL(0:0/14:1(11Z)/18:0/24:1(11Z))
CL(14:1(11Z)/14:1(11Z)/18:0/24:1(9Z)) + Water => (11Z)-Tetradecenoic acid + MLCL(0:0/14:1(11Z)/18:0/24:1(9Z))
CL(14:1(11Z)/14:1(11Z)/18:0/26:0) + Water => (11Z)-Tetradecenoic acid + MLCL(0:0/14:1(11Z)/18:0/26:0)
CL(14:1(11Z)/14:1(11Z)/18:0/26:1(11Z)) + Water => (11Z)-Tetradecenoic acid + MLCL(0:0/14:1(11Z)/18:0/26:1(11Z))
CL(14:1(11Z)/14:1(11Z)/18:0/26:1(9Z)) + Water => (11Z)-Tetradecenoic acid + MLCL(0:0/14:1(11Z)/18:0/26:1(9Z))
CL(14:1(11Z)/14:1(11Z)/18:1(11Z)/20:0) + Water => (11Z)-Tetradecenoic acid + MLCL(0:0/14:1(11Z)/18:1(11Z)/20:0)
CL(14:1(11Z)/14:1(11Z)/18:1(11Z)/20:1(11Z)) + Water => (11Z)-Tetradecenoic acid + MLCL(0:0/14:1(11Z)/18:1(11Z)/20:1(11Z))
CL(14:1(11Z)/14:1(11Z)/18:1(11Z)/20:1(13Z)) + Water => (11Z)-Tetradecenoic acid + MLCL(0:0/14:1(11Z)/18:1(11Z)/20:1(13Z))
CL(14:1(11Z)/14:1(11Z)/18:1(11Z)/22:0) + Water => (11Z)-Tetradecenoic acid + MLCL(0:0/14:1(11Z)/18:1(11Z)/22:0)
CL(14:1(11Z)/14:1(11Z)/18:1(11Z)/22:1(11Z)) + Water => (11Z)-Tetradecenoic acid + MLCL(0:0/14:1(11Z)/18:1(11Z)/22:1(11Z))
CL(14:1(11Z)/14:1(11Z)/18:1(11Z)/22:1(9Z)) + Water => (11Z)-Tetradecenoic acid + MLCL(0:0/14:1(11Z)/18:1(11Z)/22:1(9Z))
CL(14:1(11Z)/14:1(11Z)/18:1(11Z)/24:0) + Water => (11Z)-Tetradecenoic acid + MLCL(0:0/14:1(11Z)/18:1(11Z)/24:0)
CL(14:1(11Z)/14:1(11Z)/18:1(11Z)/24:1(11Z)) + Water => (11Z)-Tetradecenoic acid + MLCL(0:0/14:1(11Z)/18:1(11Z)/24:1(11Z))
CL(14:1(11Z)/14:1(11Z)/18:1(11Z)/24:1(9Z)) + Water => (11Z)-Tetradecenoic acid + MLCL(0:0/14:1(11Z)/18:1(11Z)/24:1(9Z))
CL(14:1(11Z)/14:1(11Z)/18:1(11Z)/26:0) + Water => (11Z)-Tetradecenoic acid + MLCL(0:0/14:1(11Z)/18:1(11Z)/26:0)
CL(14:1(11Z)/14:1(11Z)/18:1(11Z)/26:1(11Z)) + Water => (11Z)-Tetradecenoic acid + MLCL(0:0/14:1(11Z)/18:1(11Z)/26:1(11Z))
CL(14:1(11Z)/14:1(11Z)/18:1(11Z)/26:1(9Z)) + Water => (11Z)-Tetradecenoic acid + MLCL(0:0/14:1(11Z)/18:1(11Z)/26:1(9Z))
CL(14:1(11Z)/14:1(11Z)/18:1(9Z)/20:0) + Water => (11Z)-Tetradecenoic acid + MLCL(0:0/14:1(11Z)/18:1(9Z)/20:0)
CL(14:1(11Z)/14:1(11Z)/18:1(9Z)/20:1(11Z)) + Water => (11Z)-Tetradecenoic acid + MLCL(0:0/14:1(11Z)/18:1(9Z)/20:1(11Z))
CL(14:1(11Z)/14:1(11Z)/18:1(9Z)/20:1(13Z)) + Water => (11Z)-Tetradecenoic acid + MLCL(0:0/14:1(11Z)/18:1(9Z)/20:1(13Z))
CL(14:1(11Z)/14:1(11Z)/18:1(9Z)/22:0) + Water => (11Z)-Tetradecenoic acid + MLCL(0:0/14:1(11Z)/18:1(9Z)/22:0)
CL(14:1(11Z)/14:1(11Z)/18:1(9Z)/22:1(11Z)) + Water => (11Z)-Tetradecenoic acid + MLCL(0:0/14:1(11Z)/18:1(9Z)/22:1(11Z))
CL(14:1(11Z)/14:1(11Z)/18:1(9Z)/22:1(9Z)) + Water => (11Z)-Tetradecenoic acid + MLCL(0:0/14:1(11Z)/18:1(9Z)/22:1(9Z))
CL(14:1(11Z)/14:1(11Z)/18:1(9Z)/24:0) + Water => (11Z)-Tetradecenoic acid + MLCL(0:0/14:1(11Z)/18:1(9Z)/24:0)
CL(14:1(11Z)/14:1(11Z)/18:1(9Z)/24:1(11Z)) + Water => (11Z)-Tetradecenoic acid + MLCL(0:0/14:1(11Z)/18:1(9Z)/24:1(11Z))
CL(14:1(11Z)/14:1(11Z)/18:1(9Z)/24:1(9Z)) + Water => (11Z)-Tetradecenoic acid + MLCL(0:0/14:1(11Z)/18:1(9Z)/24:1(9Z))
CL(14:1(11Z)/14:1(11Z)/18:1(9Z)/26:0) + Water => (11Z)-Tetradecenoic acid + MLCL(0:0/14:1(11Z)/18:1(9Z)/26:0)
CL(14:1(11Z)/14:1(11Z)/18:1(9Z)/26:1(11Z)) + Water => (11Z)-Tetradecenoic acid + MLCL(0:0/14:1(11Z)/18:1(9Z)/26:1(11Z))
CL(14:1(11Z)/14:1(11Z)/18:1(9Z)/26:1(9Z)) + Water => (11Z)-Tetradecenoic acid + MLCL(0:0/14:1(11Z)/18:1(9Z)/26:1(9Z))
CL(14:1(11Z)/14:1(11Z)/20:0/20:1(11Z)) + Water => (11Z)-Tetradecenoic acid + MLCL(0:0/14:1(11Z)/20:0/20:1(11Z))

Enzyme or complex: Cardiolipin-specific phospholipase (Cardiolipin-specific deacylase 1, mitochondrial, CLD1, UniProt P53264) (part 22 of 37)